Lactobacillus sp. HMSC073B09 (Tjmoutinho/Lactobacillus): Methane metabolism
Organism: Lactobacillus sp. HMSC073B09
3 reactions and 8 genes.
The model file names no subsystems; reactions are grouped by the subsystem or pathway that their identifiers have in BiGG, VMH, KEGG or MetaCyc, so a group may be only a fragment of its pathway.

- ATP + D-fructose-6-phosphate <=> ADP + H+ + D-fructose-1,6-bisphosphate in the cytosol. ATP:D-fructose-6-phosphate 1-phosphotransferase (EC 2.7.1.11), encoded by 1739438_._3_._peg_._257 or 1739438_._3_._peg_._2672.
- H2O + D-fructose-1,6-bisphosphate => Phosphate + D-fructose-6-phosphate in the cytosol. D-Fructose-1,6-bisphosphate 1-phosphohydrolase (EC 3.1.3.11), encoded by 1739438_._3_._peg_._2112 or 1739438_._3_._peg_._2673.
- D-fructose-1,6-bisphosphate <=> Glycerone-phosphate + Glyceraldehyde3-phosphate in the cytosol. D-fructose-1,6-bisphosphate D-glyceraldehyde-3-phosphate-lyase (glycerone-phosphate-forming) (EC 4.1.2.13), encoded by 1739438_._3_._peg_._101 or 1739438_._3_._peg_._1485 or 1739438_._3_._peg_._1516 or 1739438_._3_._peg_._672.